Phospholipid Biosynthesis CL(14:1(9Z)/14:1(9Z)/16:1(11Z)/24:1(9Z)) (PW759884)

Organism: Escherichia coli
Category: Metabolic

Summary:
Phospholipids are membrane components in E. coli. The major phospholipids of E. coli are phosphatidylethanolamine, phosphatidylglycerol and cardiolipin. All phospholipids contain sn-glycerol-3-phosphate esterified with fatty acids at the sn-1 and sn-2 positions. The reaction starts from a glycerone phosphate (dihydroxyacetone phosphate) produced in glycolysis. The glycerone phosphate is transformed to a sn-glycerol 3-phosphate (glycerol 3 phosphate) by NADPH driven glycerol-3-phosphate dehydrogenase. Sn-glycerol 3-phosphate is transformed to a 1-acyl-sn-glycerol 3-phosphate(1-oleyl-2-lyso-phosphatidate , 1-palmitoylglycerol 3-phosphate , 1-stearoyl-sn-glycerol 3-phosphate). This can be achieve by a sn-glycerol-3-phosphate 1-0-acyltransferase that interacts either with a long-chain acyl-CoA or with an acyl-[acp]. The 1-acyl-sn-glycerol 3-phosphate is transformed into a 1,2-diacyl-sn-glycerol 3-phosphate through a 1-acylglycerol-3-phosphate O-acyltransferase. This compound is then converted into a CPD-diacylglycerol through a CTP (phosphatidate cytididyltransferase. CPD-diacylglycerol can be transformed either to a L-1-phosphatidylserine or a L-1-phosphatidylglycerol-phosphate through a phosphatidylserine synthase or a phosphatidylglycerophosphate synthase respectively. The L-1-phosphatidylserine transforms into L-1-phosphatidylethanolamine through a phosphatidylserine decarboxylase, o the other hand L-1-phosphatidylglycerol-phosphate gets transformed into a L-1-phosphatidyl-glycerol through a phosphatidylglycerophosphatase. These 2 products combines produce a cardiolipin and a ethanolamine. The L-1 phosphatidyl-glycerol can also interact with cardiolipin synthase resulting in a glycerol and a cardiolipin.

Reactions among these elements:
1. Dihydroxyacetone phosphate + Hydrogen Ion + NADPH => NADP + Glycerol 3-phosphate; enzyme: glycerol-3-phosphate dehydrogenase (aerobic) (gpsA)
2. CDP-DG(14:1(9Z)/14:1(9Z)) + Glycerol 3-phosphate => PGP(14:1(9Z)/14:1(9Z)) + Hydrogen Ion + Cytidine monophosphate; enzyme: CDP-diacylglycerol--glycerol-3-phosphate 3-phosphatidyltransferase

Proteins:
Glycerol-3-phosphate dehydrogenase [NAD(P)+] (gpsA, P0A6S7); Glycerol-3-phosphate acyltransferase (plsB, P0A7A7); 1-acyl-sn-glycerol-3-phosphate acyltransferase (plsC, P26647); Phosphatidate cytidylyltransferase (cdsA, P0ABG1); CDP-diacylglycerol--serine O-phosphatidyltransferase (pssA, P23830); Phosphatidylserine decarboxylase proenzyme (psd, P0A8K1); CDP-diacylglycerol--glycerol-3-phosphate 3-phosphatidyltransferase (pgsA, P0ABF8); Phosphatidylglycerophosphatase B (pgpB, P0A924); Phosphatidylglycerophosphatase A (pgpA, P18200); Cardiolipin synthase C (clsC, P75919)

Metabolites:
Carbon dioxide; CDP-DG(14:1(9Z)/14:1(9Z)); Coenzyme A; Cytidine monophosphate; Cytidine triphosphate; DG(14:1(9Z)/14:1(9Z)/0:0); Dihydroxyacetone phosphate; Ethanolamine; Glycerol 3-phosphate; Hydrogen Ion; L-Serine; LysoPA(14:1(9Z)/0:0); NADP; NADPH; PE(14:1(9Z)/14:1(9Z)); PG(14:1(9Z)/14:1(9Z)); PGP(14:1(9Z)/14:1(9Z)); Phosphate; PS(14:1(9Z)/14:1(9Z)); Pyrophosphate; Water

References:
PMID 26443744